iLca12A_640 (Fxe/biomodels): Archaeal lipids | Mevalonate Branch of Isoprenoid Biosynthesis | Isoprenoid Biosynthesis
Organism: an organism or community that the file does not name
3 reactions and 3 genes.

- ATP + Mevalonic acid <-> ADP + 5-phosphomevalonate in the cytoplasm. ATP:(R)-mevalonate 5-phosphotransferase (EC 2.7.1.36), encoded by peg884.
- ATP + 5-phosphomevalonate <-> ADP + 5-diphosphomevalonate in the cytoplasm. ATP:(R)-5-phosphomevalonate phosphotransferase (EC 2.7.4.2), encoded by peg2525.
- ATP + 5-diphosphomevalonate -> ADP + Phosphate + CO2 + Isopentenyldiphosphate in the cytoplasm. ATP:(R)-5-diphosphomevalonate carboxy-lyase (dehydrating) (EC 4.1.1.33), encoded by peg885.